Fatty acid biosynthesis in Bifidobacterium callitrichos
Subsystem of 762209.0 (lanl/friendlyNets), a genome-scale metabolic model of Bifidobacterium callitrichos. It holds 24 reactions and 6 genes.
The model file names no subsystems; reactions are grouped by the subsystem or pathway that their identifiers have in BiGG, VMH, KEGG or MetaCyc, so a group may be only a fragment of its pathway.

- NADPH + But-2-enoyl-[acyl-carrier protein] + 2 H+ → NADP + Butyryl-ACP in the cytosol. Butyryl-[acyl-carrier protein]:malonyl-CoA C-acyltransferase(decarboxylating, oxoacyl- and enoyl-reducing and thioester-hydrolysing) (EC 1.3.1.10), encoded by EMB92_RS05380.
- Malonyl-acyl-carrierprotein- + Butyryl-ACP → 3-Oxohexanoyl-[acp] + CO2 + ACP in the cytosol. butyryl-[acyl-carrier protein]:malonyl-[acyl-carrier-protein] C-acyltransferase (decarboxylating) (EC 2.3.1.179, 2.3.1.180, 2.3.1.41), encoded by EMB92_RS05380.
- D-3-Hydroxyhexanoyl-[acp] + NADP ⇌ NADPH + 3-Oxohexanoyl-[acp] in the cytosol. (3R)-3-Hydroxyhexanoyl-[acyl-carrier-protein]:NADP+ oxidoreductase (EC 1.1.1.100, 2.3.1.85, 2.3.1.86), encoded by EMB92_RS05380.
- Acetyl-CoA + ACP ⇌ CoA + Acetyl-ACP in the cytosol. acetyl-CoA:[acyl-carrier-protein] S-acetyltransferase (EC 2.3.1.179, 2.3.1.180, 2.3.1.38), encoded by EMB92_RS05380.
- Acetyl-ACP + Malonyl-acyl-carrierprotein- → Acetoacetyl-ACP + CO2 + ACP in the cytosol. Acyl-[acyl-carrier-protein]:malonyl-[acyl-carrier-protein] C-acyltransferase (decarboxylating) (EC 2.3.1.179, 2.3.1.180, 2.3.1.41), encoded by EMB92_RS05380.
- (R)-3-Hydroxybutanoyl-[acyl-carrier protein] + NADP ⇌ NADPH + Acetoacetyl-ACP in the cytosol. (3R)-3-Hydroxybutanoyl-[acyl-carrier protein]:NADP+ oxidoreductase (EC 1.1.1.100, 2.3.1.85, 2.3.1.86), encoded by EMB92_RS05380.
- (2E)-Tetradecenoyl-[acp] + NADPH + 2 H+ → NADP + Myristoyl-ACP in the cytosol. Tetradecanoyl-[acyl-carrier protein]:malonyl-CoA C-acyltransferase(decarboxylating, oxoacyl- and enoyl-reducing and thioester-hydrolysing) (EC 1.3.1.10, 2.3.1.85), encoded by EMB92_RS05380.
- Myristoyl-ACP + Malonyl-acyl-carrierprotein- → CO2 + 3-oxohexadecanoyl-acp + ACP in the cytosol. Tetradecanoyl-[acyl-carrier protein]:malonyl-[acyl-carrier-protein] C-acyltransferase (decarboxylating) (EC 2.3.1.179, 2.3.1.180, 2.3.1.41), encoded by EMB92_RS05380.
- R-3-hydroxypalmitoyl-acyl-carrierprotein- + NADP ⇌ 3-oxohexadecanoyl-acp + NADPH in the cytosol. (3R)-3-Hydroxypalmitoyl-[acyl-carrier-protein]:NADP+ oxidoreductase (EC 1.1.1.100, 2.3.1.85, 2.3.1.86), encoded by EMB92_RS05380.
- D-3-Hydroxydodecanoyl-[acp] + NADP ⇌ NADPH + 3-oxododecanoyl-acp in the cytosol. (3R)-3-Hydroxydodecanoyl-[acyl-carrier-protein]:NADP+ oxidoreductase (EC 1.1.1.100, 2.3.1.85, 2.3.1.86), encoded by EMB92_RS05380.
- (2E)-Decenoyl-[acp] + NADPH + 2 H+ → NADP + Decanoyl-ACP in the cytosol. Decanoyl-[acyl-carrier protein]:malonyl-CoA C-acyltransferase(decarboxylating, oxoacyl- and enoyl-reducing and thioester-hydrolysing) (EC 1.3.1.10, 2.3.1.85), encoded by EMB92_RS05380.
- Decanoyl-ACP + Malonyl-acyl-carrierprotein- → 3-oxododecanoyl-acp + CO2 + ACP in the cytosol. Decanoyl-[acyl-carrier protein]:malonyl-[acyl-carrier-protein] C-acyltransferase (decarboxylating) (EC 2.3.1.179, 2.3.1.180, 2.3.1.41), encoded by EMB92_RS05380.
- (R)-3-Hydroxydecanoyl-[acyl-carrier protein] + NADP ⇌ 3-oxodecanoyl-acp + NADPH + H+ in the cytosol. (3R)-3-Hydroxydecanoyl-[acyl-carrier-protein]:NADP+ oxidoreductase (EC 1.1.1.100, 2.3.1.85, 2.3.1.86), encoded by EMB92_RS05380.
- (2E)-Hexenoyl-[acp] + NADPH + H+ → NADP + Hexanoyl-ACP in the cytosol. Hexanoyl-[acyl-carrier protein]:oxoacyl- and enoyl-reducing and thioester-hydrolysing) (EC 1.3.1.10, 1.3.1.39, 2.3.1.85), encoded by EMB92_RS05380.
- Hexanoyl-ACP + H+ + Malonyl-acyl-carrierprotein- → 3-oxooctanoyl-acp + CO2 + ACP in the cytosol. hexanoyl-[acyl-carrier protein]:malonyl-[acyl-carrier-protein] C-acyltransferase (decarboxylating) (EC 2.3.1.179, 2.3.1.180, 2.3.1.41), encoded by EMB92_RS05380.
- (R)-3-Hydroxyoctanoyl-[acyl-carrier protein] + NADP ⇌ NADPH + H+ + 3-oxooctanoyl-acp in the cytosol. (3R)-3-Hydroxyoctanoyl-[acyl-carrier-protein]:NADP+ oxidoreductase (EC 1.1.1.100, 2.3.1.85, 2.3.1.86), encoded by EMB92_RS05380.
- ATP + CoA + Palmitate → Palmitoyl-CoA + PPi + AMP + H+ in the cytosol. Palmitate:CoA ligase (AMP-forming) (EC 6.2.1.3), encoded by EMB92_RS11005 or EMB92_RS00925 or EMB92_RS02215 or EMB92_RS02210.
- HMA + NADP ⇌ NADPH + 3-oxotetradecanoyl-acp in the cytosol. (3R)-3-Hydroxytetradecanoyl-[acyl-carrier-protein]:NADP+ oxidoreductase (EC 1.1.1.100, 2.3.1.85, 2.3.1.86), encoded by EMB92_RS05380.
- (2E)-Hexadecenoyl-[acp] + NADPH + H+ → NADP + hexadecanoyl-acp in the cytosol. Hexadecanoyl-[acyl-carrier protein:malonyl-CoA C-acyltransferase(decarboxylating, oxoacyl- and enoyl-reducing and thioester-hydrolysing) (EC 1.3.1.10, 2.3.1.85), encoded by EMB92_RS05380.
- ATP + Acetyl-CoA + H2CO3 → ADP + Phosphate + H+ + Malonyl-CoA in the cytosol. Acetyl-CoA:carbon-dioxide ligase (ADP-forming) (EC 6.4.1.2), encoded by EMB92_RS05385 or EMB92_RS05385.
- (2E)-Dodecenoyl-[acp] + NADPH + 2 H+ → NADP + Dodecanoyl-ACP in the cytosol. Dodecanoyl-[acyl-carrier protein]: malonyl-CoA C-acyltransferase(decarboxylating, oxoacyl- and enoyl-reducing and thioester-hydrolysing) (EC 1.3.1.10, 1.3.1.39, 2.3.1.85), encoded by EMB92_RS05380.
- Dodecanoyl-ACP + Malonyl-acyl-carrierprotein- → 3-oxotetradecanoyl-acp + CO2 + ACP in the cytosol. dodecanoyl-[acyl-carrier-protein]:malonyl-[acyl-carrier-protein] C-acyltransferase (decarboxylating) (EC 2.3.1.179, 2.3.1.180, 2.3.1.41), encoded by EMB92_RS05380.
- (2E)-Octenoyl-[acp] + NADPH + H+ → Octanoyl-ACP + NADP in the cytosol. Octanoyl-[acyl-carrier protein]:malonyl-CoA C-acyltransferase(decarboxylating, oxoacyl- and enoyl-reducing and thioester-hydrolysing) (EC 1.3.1.10, 1.3.1.39, 2.3.1.85), encoded by EMB92_RS05380.
- Octanoyl-ACP + Malonyl-acyl-carrierprotein- → CO2 + 3-oxodecanoyl-acp + ACP in the cytosol. Octanoyl-[acyl-carrier protein]:malonyl-[acyl-carrier-protein] C-acyltransferase (decarboxylating) (EC 2.3.1.179, 2.3.1.180, 2.3.1.41), encoded by EMB92_RS05380.